new_model_v3 (LewisLabUCSD/celegans_reconciliation): Primary bile acid biosynthesis
Organism: an organism or community that the file does not name
28 reactions and 34 genes.

reaction | equation | compartment | EC | gene rule | PMID
5beta-Cholestane-3alpha,7alpha,12alpha-triol,NADPH:oxygen oxidoreductase (26-hydroxylating) | H+ + NADPH + O2 + 3alpha,7alpha,12alpha-Trihydroxy-5beta-cholestane -> H2O + NADP+ + 3alpha,7alpha,12alpha,26-Tetrahydroxy-5beta-cholestane | mitochondrion | - | T13C5.1 | -
cholestanetriol 26-monooxygenase | NADP+ + 3alpha,7alpha,12alpha,26-Tetrahydroxy-5beta-cholestane <-> H+ + NADPH + 3alpha,7alpha,12alpha-Trihydroxy-5beta-cholestan-26-al | mitochondrion | - | T13C5.1 | -
3alpha,7alpha,12alpha-trihydroxy-5beta-cholestanoate,NADPH:oxygen oxidoreductase (26-hydroxylating) | NADPH + O2 + 3alpha,7alpha,12alpha-Trihydroxy-5beta-cholestan-26-al -> H2O + NADP+ + 3alpha,7alpha,12alpha-Trihydroxy-5beta-cholestanoate | mitochondrion | - | T13C5.1 | -
Cholesterol,NADPH:oxygen oxidoreductase | H+ + NADPH + O2 + Cholesterol -> H2O + NADP+ + 7 alpha-Hydroxycholesterol | cytosol | - | TBD | -
3beta-hydroxy-Delta5-C27-steroid oxidoreductase | NAD+ + 7 alpha-Hydroxycholesterol <-> H+ + NADH + 7alpha-Hydroxycholest-4-en-3-one | cytosol | - | Y6B3B.11 or ZC8.1 or ZC449.6 | -
7alpha-hydroxycholest-4-en-3-one 12alpha-hydroxylase | H+ + NADPH + O2 + 7alpha-Hydroxycholest-4-en-3-one -> H2O + NADP+ + 7alpha,12alpha-Dihydroxycholest-4-en-3-one | cytosol | - | TBD | -
3-oxo-Delta4-steroid 5beta-reductase | H+ + NADPH + 7alpha,12alpha-Dihydroxycholest-4-en-3-one -> NADP+ + 7alpha,12alpha-Dihydroxy-5beta-cholestan-3-one | cytosol | - | Y39G8B.1 or T08H10.1 or C07D8.6 or ZC443.1 or Y39G8B.2 or F53F1.3 or F53F1.2 | -
3alpha-hydroxysteroid dehydrogenase | H+ + NADH + 7alpha,12alpha-Dihydroxy-5beta-cholestan-3-one <-> NAD+ + 3alpha,7alpha,12alpha-Trihydroxy-5beta-cholestane | cytosol | - | Y39G8B.1 or T08H10.1 or C07D8.6 or ZC443.1 or Y39G8B.2 or F53F1.3 or F53F1.2 | -
5beta-Cholestane-3alpha,7alpha,12alpha-triol,NADPH:oxygen oxidoreductase (26-hydroxylating) | H+ + NADPH + O2 + 3alpha,7alpha,12alpha-Trihydroxy-5beta-cholestane -> H2O + NADP+ + 3alpha,7alpha,12alpha,26-Tetrahydroxy-5beta-cholestane | cytosol | - | T13C5.1 | -
cholestanetriol 26-monooxygenase | NADP+ + 3alpha,7alpha,12alpha,26-Tetrahydroxy-5beta-cholestane <-> H+ + NADPH + 3alpha,7alpha,12alpha-Trihydroxy-5beta-cholestan-26-al | cytosol | - | T13C5.1 | -
3alpha,7alpha,12alpha-trihydroxy-5beta-cholestanoate,NADPH:oxygen oxidoreductase (26-hydroxylating) | NADPH + O2 + 3alpha,7alpha,12alpha-Trihydroxy-5beta-cholestan-26-al -> H2O + NADP+ + 3alpha,7alpha,12alpha-Trihydroxy-5beta-cholestanoate | cytosol | - | T13C5.1 | -
bile acid CoA ligase | ATP + CoA + 3alpha,7alpha,12alpha-Trihydroxy-5beta-cholestanoate -> AMP + Diphosphate + 3alpha,7alpha,12alpha-Trihydroxy-5beta-cholestanoyl-CoA | cytosol | - | F28D1.9 or F28F8.22 | -
alpha-methylacyl-CoA racemase | 3alpha,7alpha,12alpha-Trihydroxy-5beta-cholestanoyl-CoA <-> 3alpha,7alpha,12alpha-Trihydroxy-5beta-cholestanoyl-CoA(S) | cytosol | - | C24A3.4 or ZK892.4 | -
Branched-chain acyl-CoA oxidase | O2 + 3alpha,7alpha,12alpha-Trihydroxy-5beta-cholestanoyl-CoA(S) -> Hydrogen peroxide + 3alpha,7alpha,12alpha-Trihydroxy-5beta-cholest-24-enoyl-CoA | cytosol | - | F08A8.1 or F08A8.2 or F08A8.3 or F08A8.4 or F59F4.1 or C48B4.1 | -
D-bifunctional protein | H2O + NAD+ + 3alpha,7alpha,12alpha-Trihydroxy-5beta-cholest-24-enoyl-CoA <-> H+ + NADH + 3alpha,7alpha,12alpha-Trihydroxy-5beta-24-oxocholestanoyl-CoA | cytosol | - | F09E10.3 or M03A8.1 or E04F6.3 | -
3alpha,7alpha,12alpha-trihydroxy-5beta-cholanoyl-CoA:propanoyl-CoA C-acyltransferase | CoA + 3alpha,7alpha,12alpha-Trihydroxy-5beta-24-oxocholestanoyl-CoA -> Propanoyl-CoA + Choloyl-CoA | cytosol | - | Y57A10C.6 or ZK892.2 | -
choloyl-CoA hydrolase | H2O + Choloyl-CoA -> H+ + CoA + Cholate | cytosol | - | F25E2.3 | -
Choloyl-CoA:glycine N-choloyltransferase | Glycine + Choloyl-CoA -> CoA + glycocholate | cytosol | - | C31H5.6 or W03D8.8 or T05E7.1 or K05B2.4 | -
Choloyl-CoA:taurine N-choloyltransferase | Choloyl-CoA + Taurine -> CoA + taurocholic acid | cytosol | - | C31H5.6 or W03D8.8 or T05E7.1 or K05B2.4 | -
Cholesterol 25-hydroxylase | H+ + NADPH + O2 + Cholesterol -> H2O + NADP+ + 25-Hydroxycholesterol | cytosol | - | F35C8.5 | -
oxysterol 7alpha-hydroxylase (acting on 25-hydroxycholesterol) | H+ + NADPH + O2 + 25-Hydroxycholesterol -> H2O + NADP+ + 7-alpha,25-Dihydroxycholesterol | cytosol | - | TBD | -
3beta-hydroxy-Delta5-C27-steroid oxidoreductase | NAD+ + 7-alpha,25-Dihydroxycholesterol <-> H+ + NADH + 7alpha,25-Dihydroxy-4-cholesten-3-one | cytosol | - | Y6B3B.11 or ZC8.1 or ZC449.6 | -
7alpha,25-Dihydroxy-4-cholesten-3-one demand | 7alpha,25-Dihydroxy-4-cholesten-3-one -> | cytosol | - | NA | -
cholesterol 26-hydroxylase | H+ + NADPH + O2 + Cholesterol -> H2O + NADP+ + 27-Hydroxycholesterol | mitochondrion | - | T13C5.1 | -
cholesterol 26-hydroxylase | H+ + NADPH + O2 + Cholesterol -> H2O + NADP+ + 27-Hydroxycholesterol | cytosol | - | T13C5.1 | -
oxysterol 7alpha-hydroxylase (acting on 27-hydroxycholesterol) | H+ + NADPH + O2 + 27-Hydroxycholesterol -> H2O + NADP+ + 7-alpha,27-Dihydroxycholesterol | cytosol | - | TBD | -
3beta-hydroxy-Delta5-C27-steroid oxidoreductase | NAD+ + 7-alpha,27-Dihydroxycholesterol <-> H+ + NADH + 7alpha,26-Dihydroxy-4-cholesten-3-one | cytosol | - | Y6B3B.11 or ZC8.1 or ZC449.6 | -
7alpha,26-dihydroxy-4-cholesten-3-one,NADPH:oxygen oxidoreductase (26-hydroxylating) | H+ + 2 NADPH + 2 O2 + 7alpha,26-Dihydroxy-4-cholesten-3-one -> 3 H2O + 2 NADP+ + 7alpha-Hydroxy-3-oxo-4-cholestenoate | cytosol | - | T13C5.1 | -

Genes: C24A3.4, ZK892.4, F08A8.1, F08A8.2, F08A8.3, F08A8.4, F59F4.1, C48B4.1, F09E10.3, M03A8.1, E04F6.3, Y57A10C.6, ZK892.2, F25E2.3, C31H5.6, W03D8.8, T05E7.1, K05B2.4, Y39G8B.1, T08H10.1, C07D8.6, ZC443.1, Y39G8B.2, F53F1.3, F53F1.2, F28D1.9, F28F8.22, T13C5.1, TBD, Y6B3B.11, ZC8.1, ZC449.6, F35C8.5, NA